Vitamin B6 metabolism in Gordonia bronchialis (strain ATCC 25592 / DSM 43247 / JCM 3198 / NCTC 10667)
Subsystem of Path2Models BMID000000140559, a genome-scale metabolic model of Gordonia bronchialis (strain ATCC 25592 / DSM 43247 / JCM 3198 / NCTC 10667). It holds 20 reactions and 16 genes.
The model assigns no subsystems; reactions are grouped by the KEGG pathway of their KEGG reaction, so a group may be only a fragment of its pathway. Arrows are two-way because the pipeline did not curate directions.

- H2O + pyridoxamine 5'-phosphate(1-) + dioxygen <=> NH4(+) + pyridoxal 5'-phosphate + hydrogen peroxide in the intracellular. Pyridoxamine-5'-phosphate:oxygen oxidoreductase (deaminating) (EC 1.4.3.5), encoded by Gbro_1263 or MetaCyc_GHJF_85_MONOMER or MetaCyc_GHJF_792_MONOMER or MetaCyc_GHJF_1819_MONOMER or MetaCyc_GHJF_3512_MONOMER or MetaCyc_GHJF_1279_MONOMER. KEGG R00277.
- H2O + dioxygen + pyridoxaminium(1+) <=> NH4(+) + hydrogen peroxide + pyridoxal in the intracellular. Pyridoxamine:oxygen oxidoreductase (deaminating) (EC 1.4.3.5), encoded by Gbro_1263. KEGG R01710.
- H(+) + pyridoxal 5'-phosphate + ADP <=> ATP + pyridoxal in the intracellular. ATP:pyridoxal 5'-phosphotransferase (EC 2.7.1.35), encoded by Gbro_2795. KEGG R00174.
- dioxygen + pyridoxine <=> hydrogen peroxide + pyridoxal in the intracellular. Pyridoxine:oxygen oxidoreductase (deaminating) (EC 1.1.3.12, 1.4.3.5), encoded by Gbro_1263. KEGG R01711.
- H(+) + pyridoxal + NADPH <=> pyridoxine + NADP(+) in the intracellular. Pyridoxine:NADP+ 4-oxidoreductase (EC 1.1.1.65), encoded by Gbro_1263. KEGG R01708.
- H(+) + pyridoxine 5'-phosphate(2-) + ADP <=> ATP + pyridoxine in the intracellular. ATP:pyridoxine 5'-phosphotransferase (EC 2.7.1.-, 2.7.1.35), encoded by Gbro_2795. KEGG R01909.
- H2O + pyridoxine 5'-phosphate(2-) <=> pyridoxine + phosphate in the intracellular. pyridoxine-5'-phosphate phosphohydrolase (EC 3.1.3.74), encoded by Gbro_2795. KEGG R01911.
- pyridoxal + phosphate <=> pyridoxal 5'-phosphate + H2O in the intracellular. pyridoxal-5'-phosphate phosphohydrolase (EC 3.1.3.74), encoded by Gbro_2795. KEGG R00173.
- H(+) + pyridoxal 5'-phosphate + 3 H2O + L-glutamate + phosphate <=> D-ribulose 5-phosphate(2-) + L-glutamine zwitterion + D-glyceraldehyde 3-phosphate in the intracellular. Pyridoxal 5-phosphate synthase (EC 4.3.3.6), encoded by Gbro_2298 or Gbro_2293. KEGG R07456.
- dioxygen + pyridoxine 5'-phosphate(2-) <=> pyridoxal 5'-phosphate + hydrogen peroxide in the intracellular. Pyridoxine 5-phosphate:oxygen oxidoreductase (EC 1.4.3.5), encoded by Gbro_1263 or MetaCyc_GHJF_1279_MONOMER. KEGG R00278.
- H(+) + NADH(2-) + 4-pyridoxolactone <=> pyridoxal + NAD(+) in the intracellular. Pyridoxal:NAD+ 4-oxidoreductase (EC 1.1.1.107), encoded by MetaCyc_GHJF_2439_MONOMER. KEGG R01707.
- 2 H(+) + NADH(2-) + (2S)-2-amino-3-oxo-4-(phosphonatooxy)butanoate <=> 4-(phosphonooxy)-L-threonine + NAD(+) in the intracellular. NAD-dependent threonine 4-phosphate dehydrogenase (EC 1.1.1.262), no gene assigned. KEGG R05681.
- H(+) + NADH(2-) + (R)-3-hydroxy-2-oxo-4-(phosphonatoooxy)butanoate <=> 4-O-phosphonato-D-erythronate(3-) + NAD(+) in the intracellular. 4-phospho-D-erythronate:NAD+ 2-oxidoreductase (EC 1.1.1.290), encoded by MetaCyc_GHJF_3263_MONOMER. KEGG R04210.
- H2O + D-erythrose 4-phosphate(2-) + NAD(+) <=> 2 H(+) + NADH(2-) + 4-O-phosphonato-D-erythronate(3-) in the intracellular. D-erythrose 4-phosphate:NAD+ oxidoreductase (EC 1.2.1.72), encoded by MetaCyc_GHJF_2395_MONOMER. KEGG R01825.
- H2O + 4-(phosphonooxy)-L-threonine <=> 4-hydroxy-L-threonine + phosphate in the intracellular. O-Phospho-4-hydroxy-L-threonine phospho-lyase (adding water) (EC 4.2.3.1), encoded by Gbro_1902 or Gbro_4648. KEGG R05086.
- 2-oxoglutarate + 4-(phosphonooxy)-L-threonine <=> (R)-3-hydroxy-2-oxo-4-(phosphonatoooxy)butanoate + L-glutamate in the intracellular. O-Phospho-4-hydroxy-L-threonine:2-oxoglutarate aminotransferase (EC 2.6.1.52), encoded by Gbro_1258 or MetaCyc_GHJF_1274_MONOMER. KEGG R05085.
- H(+) + pyridoxamine 5'-phosphate(1-) + ADP <=> ATP + pyridoxaminium(1+) in the intracellular. ATP:pyridoxal 5'-phosphotransferase (EC 2.7.1.35), encoded by Gbro_2795. KEGG R02493.
- H2O + pyridoxamine 5'-phosphate(1-) <=> pyridoxaminium(1+) + phosphate in the intracellular. pyridoxamine-5'-phosphate phosphohydrolase (EC 3.1.3.74), encoded by Gbro_2795. KEGG R02494.
- 2 H(+) + (2S)-2-amino-3-oxo-4-(phosphonatooxy)butanoate <=> 3-ammonio-2-oxopropyl phosphate(1-) + CO(2) in the intracellular. R07406 (EC 1.1.1.262), no gene assigned. KEGG R07406.
- H(+) + 2 H2O + pyridoxine 5'-phosphate(2-) + phosphate <=> 3-ammonio-2-oxopropyl phosphate(1-) + 1-deoxy-D-xylulose 5-phosphate(2-) in the intracellular. pyridoxine 5'-phosphate synthase (EC 2.6.99.2), no gene assigned. KEGG R05838.

Genes: Gbro_2298, Gbro_2293, Gbro_1263, MetaCyc_GHJF_85_MONOMER, MetaCyc_GHJF_792_MONOMER, MetaCyc_GHJF_1819_MONOMER, MetaCyc_GHJF_3512_MONOMER, MetaCyc_GHJF_1279_MONOMER, Gbro_2795, Gbro_1902, Gbro_4648, Gbro_1258, MetaCyc_GHJF_1274_MONOMER, MetaCyc_GHJF_2439_MONOMER, MetaCyc_GHJF_3263_MONOMER, MetaCyc_GHJF_2395_MONOMER